One subsystem of 709_or_mb1_mdr_rdr_dp_mb2_lib_bz_fix (JorgeAEP/JorgeEspejel_MasterThesis), a genome-scale metabolic model of an organism or community that the file does not name: 4 reactions and 6 genes.
The model file names no subsystems; reactions are grouped by the subsystem or pathway that their identifiers have in BiGG, VMH, KEGG or MetaCyc, so a group may be only a fragment of its pathway.

- ATP + L-Glutamate + Ammonium → ADP + L-Glutamine + H+ + Phosphate in the cytosol. Glutamine synthetase (EC 6.3.1.2), encoded by BFONLB_02083.
- L-Glutamine + H2O → L-Glutamate + Ammonium in the cytosol. Glutaminase (EC 1.4.1.13, 1.4.7.1, 3.5.1.2, 3.5.1.38, 4.3.3.6, 6.3.4.2, 6.3.5.2, 6.3.5.4, 6.3.5.5), encoded by BFONLB_02777 or BFONLB_05395 or BFONLB_05905.
- L-Glutamate + H+ → 4-Aminobutanoate + CO2 in the cytosol. Glutamate Decarboxylase (EC 4.1.1.15), encoded by BFONLB_01133.
- L-Glutamate + H2O + Nicotinamide adenine dinucleotide ⇌ 2-Oxoglutarate + H+ + Nicotinamide adenine dinucleotide - reduced + Ammonium in the cytosol. Glutamate dehydrogenase  NAD (EC 1.4.1.2, 1.4.1.3, 1.4.1.4), encoded by BFONLB_04375.

Subsystem: Glutamate metabolism